De Novo Triacylglycerol Biosynthesis TG(a-25:0/i-22:0/i-20:0) (SMP0147287)

Organism: Mus musculus
Category: Metabolite Pathway / Metabolic

Reactions among these elements
1. Dihydroxyacetone phosphate + NADH => Glycerol 3-phosphate + NAD; enzyme: Glycerol-3-phosphate dehydrogenase [NAD(+)], cytoplasmic (Gpd1)
2. Anteisopentacosanoyl-CoA + Glycerol 3-phosphate => Coenzyme A + LysoPA(a-25:0/0:0); enzyme: Glycerol-3-phosphate acyltransferase (Gpam)
3. LysoPA(a-25:0/0:0) + Isodocosanoyl-CoA => Coenzyme A + PA(a-25:0/i-22:0); enzyme: 1-Acyl-sn-glycerol-3-phosphate acyltransferase (Agpat2)
4. PA(a-25:0/i-22:0) + Water => DG(a-25:0/i-22:0/0:0) + Phosphate; enzyme: Phosphatidate phosphatase (Lpin1)
5. DG(a-25:0/i-22:0/0:0) + Isoeicosanoyl-CoA => TG(a-25:0/i-22:0/i-20:0) + Coenzyme A; enzyme: Diacylglycerol O-acyltransferase

Proteins
Glycerol-3-phosphate dehydrogenase [NAD(+)], cytoplasmic (Gpd1, P13707)

Metabolites
Anteisopentacosanoyl-CoA; Coenzyme A; DG(a-25:0/i-22:0/0:0); Dihydroxyacetone phosphate; Glycerol 3-phosphate; Hydrogen Ion; Isodocosanoyl-CoA; Isoeicosanoyl-CoA; LysoPA(a-25:0/0:0); NAD; NADH; PA(a-25:0/i-22:0); Phosphate; TG(a-25:0/i-22:0/i-20:0); Water

Summary
A triglyceride (TG, triacylglycerol, TAG, or triacylglyceride) is an ester derived from glycerol and three fatty acids. Triglycerides are the main constituents of body fat in humans and other animals, as well as vegetable fat. They are also present in the blood to enable the bidirectional transference of adipose fat and blood glucose from the liver, and are a major component of human skin oils. (Wikipedia) De novo biosynthesis of triglycerides is also known as the phosphatidic acid pathway, and it is mainly associated with the liver and adipose tissue. All membrane-localized enzymes are coloured dark green in the image. First, dihydroxyacetone phosphate (or glycerone phosphate) from glycolysis is used by the cytosolic enzyme glycerol-3-phosphate dehydrogenase [NAD(+)] to synthesize sn-glycerol 3-phosphate. Second, the mitochondrial outer membrane enzyme glycerol-3-phosphate acyltransferase esterifies an acyl-group to the sn-1 position of sn-glycerol 3-phosphate to form 1-acyl-sn-glycerol 3-phosphate (lysophosphatidic acid or LPA). The next three steps are localized to the endoplasmic reticulum membrane. The enzyme 1-acyl-sn-glycerol-3-phosphate acyltransferase converts LPA into phosphatidic acid (1,2-diacyl-sn-glycerol 3-phosphate) by esterifying an acyl-group to the sn-2 position of the glycerol backbone. Next, magnesium-dependent phosphatidate phosphatase catalyzes the conversion of phosphatidic acid into diacylglycerol. Last, the enzyme diacylglycerol O-acyltransferase synthesizes triacylglycerol from diacylglycerol and a fatty acyl-CoA.

References
PMID 3027100, PMID 3755721, PMID 3015943, PMID 1721057, PMID 16682971, PMID 16141072, PMID 9299423, PMID 14656967, PMID 15367102, PMID 11792863, PMID 11138012, PMID 9789033